SRR9206474.asm1 (Gibbons-Lab/2021_microbiome_course_data): Aromatic Compounds Degradation, B Ketoadipate pathway
Organism: an organism or community that the file does not name
5 reactions.
The model file names no subsystems; reactions are grouped by the subsystem or pathway that their identifiers have in BiGG, VMH, KEGG or MetaCyc, so a group may be only a fragment of its pathway.

1. Dehydroshikimate dehydratase (DHSKDH), EC 4.2.1.118
   3-Dehydroshikimate → 3,4-Dihydroxybenzoate + H2O  (cytosol)

2. Protocatechuate 3 4 dioxygenase (PCADYOX), EC 1.13.11.3
   3,4-Dihydroxybenzoate + O2 → Cis,cis-Butadiene-1,2,4-tricarboxylate + 2 H+  (cytosol)

3. 3 carboxy cis cis muconate cycloisomerase (MUCCY_kt), EC 5.5.1.2
   Cis,cis-Butadiene-1,2,4-tricarboxylate + H+ → 4-Carboxymuconolactone  (cytosol)

4. 3-oxoadipate enol-lactone hydrolase (OXOAEL), EC 3.1.1.24
   5-Oxo-4,5-dihydrofuran-2-acetate + H2O → 3-Oxoadipate + H+  (cytosol)

5. 3-oxoadipate CoA-transferase (3OADPCOAT), EC 2.8.3.6
   3-Oxoadipate + Succinyl-CoA → 3-Oxoadipyl-CoA + Succinate  (cytosol)